Galactose metabolism in Cutibacterium acnes SK182
Subsystem of AGORA2 Cutibacterium acnes SK182, a genome-scale metabolic model of Cutibacterium acnes SK182, version 2.01. It holds 8 reactions and 12 genes.

1. 2-dehydro-3-deoxy-6-phosphogalactonate aldolase (DDPGALA), EC 4.1.2.21
   2-Dehydro-3-deoxy-D-galactonate 6-phosphate ⇌ Glyceraldehyde 3-phosphate + Pyruvate  (cytosol)
   Genes: WP_002517487.1 or HMPREF9205_RS00520
   MetaNetX MNXR55208

2. 3-Ketolactose galactohydrolase (KLGH)
   3-Ketolactose + H2O ⇌ 3-Keto-beta-D-galactose + beta D-glucose  (cytosol)
   Genes: WP_002547988.1 or HMPREF9205_RS05930

3. b-galactosidase (LACZ), EC 3.2.1.23
   H2O + Lactose → D-Galactose + D-glucose  (cytosol)
   Genes: (HMPREF9205_RS05930 or WP_002547988.1) or (HMPREF9205_RS05930 or WP_002547988.1)
   MetaNetX MNXR93705

4. Galactokinase (GALK), EC 2.7.1.6
   ATP + D-Galactose → ADP + D-galactopyranose 1-phosphate + H+  (cytosol)
   Genes: HMPREF9205_RS02245 or WP_002519720.1 or HMPREF9205_RS02675 or WP_002515823.1
   MetaNetX MNXR32659

5. UDPglucose-Hexose-1-Phosphate Uridylyltransferase (UGLT), EC 2.7.7.12
   D-galactopyranose 1-phosphate + UDPglucose ⇌ D-Glucose 1-phosphate + UDP-D-galactose(2-)  (cytosol)
   KEGG R00955; MetaNetX MNXR105090

6. UTP-Glucose-1-Phosphate Uridylyltransferase (GALU), EC 2.7.7.9
   D-Glucose 1-phosphate + H+ + UTP ⇌ Diphosphate + UDPglucose  (cytosol)
   Genes: WP_002516708.1 or HMPREF9205_RS01485
   MetaNetX MNXR69105

7. UDPglucose 4-Epimerase (UDPG4E), EC 5.1.3.2
   UDPglucose ⇌ UDP-D-galactose(2-)  (cytosol)
   Genes: HMPREF9205_RS03240
   KEGG R00291; MetaNetX MNXR105057

8. 1,4-Lactone hydroxyacylhydrolase (LHAH)
   1,4-Lactone + H2O ⇌ 4-Hydroxyacid + H+  (cytosol)
   Genes: WP_002534223.1

Genes: WP_002517487.1, HMPREF9205_RS00520, HMPREF9205_RS02245, WP_002519720.1, HMPREF9205_RS02675, WP_002515823.1, WP_002516708.1, HMPREF9205_RS01485, WP_002547988.1, HMPREF9205_RS05930, WP_002534223.1, HMPREF9205_RS03240